bile acid biosynthesis, neutral pathway in an organism or community that the file does not name
Subsystem of B_producta (DriesClose/Validation-PaRMMoSaHN), a genome-scale metabolic model of an organism or community that the file does not name. It holds 15 reactions and 3 genes.

- NAD + Androsterone ⇌ H+ + NADH + Androstanedione in the cytosol. Androsterone:NAD+ oxidoreductase (EC 1.1.1.213), encoded by OCPOBL_05505.
- NADP + Androsterone ⇌ H+ + NADPH + Androstanedione in the cytosol. Androsterone:NADP+ oxidoreductase (EC 1.1.1.213), encoded by OCPOBL_05505.
- Propionyl-CoA + Choloyl-CoA ⇌ CoA + 3alpha,7alpha,12alpha-Trihydroxy-5beta-24-oxocholestanoyl-CoA in the cytosol. 3alpha,7alpha,12alpha-trihydroxy-5beta-cholanoyl-CoA:propanoyl-CoA C-acyltransferase (EC 2.3.1.176, 2.3.1.154), encoded by OCPOBL_18830.
- H2O + 3alpha,7alpha-Dihydroxy-5beta-cholest-24-enoyl-CoA ⇌ 3alpha,7alpha,24-Trihydroxy-5beta-cholestanoyl-CoA in the cytosol. 3alpha,7alpha,24-trihydroxy-5beta-cholestanoyl-CoA hydro-lyase [3alpha,7alpha-dihydroxy-5beta-cholest-24-enoyl-CoA-forming] (EC 4.2.1.107), encoded by OCPOBL_03325.
- 3alpha,7alpha,12alpha,24-Tetrahydroxy-5beta-cholestanoyl-CoA ⇌ H2O + 3alpha,7alpha,12alpha-Trihydroxy-5beta-cholest-24-enoyl-CoA in the cytosol. (24R,25R)-3alpha,7alpha,12alpha,24-tetrahydroxy-5beta-cholestanoyl-CoA hydro-lyase (EC 4.2.1.107), encoded by OCPOBL_03325.
- (24R,25R)-3alpha,7alpha,12alpha,24-Tetrahydroxy-5beta-cholestan-26- oyl-CoA ⇌ H2O + 3alpha,7alpha,12alpha-Trihydroxy-5beta-cholest-24-enoyl-CoA in the cytosol. (24R,25R)-3alpha,7alpha,12alpha,24-tetrahydroxy-5beta-cholestanoyl-CoA hydro-lyase (EC 4.2.1.107), encoded by OCPOBL_03325.
- NAD + 5beta-Cholestane-3alpha,7alpha-diol ⇌ H+ + NADH + 7alpha-Hydroxy-5beta-cholestan-3-one in the cytosol. 3alpha,7alpha-Dihydroxy-5beta-cholestane:NAD+ oxidoreductase (B-specific) (EC 1.1.1.213), encoded by OCPOBL_05505.
- NADP + 5beta-Cholestane-3alpha,7alpha-diol ⇌ H+ + NADPH + 7alpha-Hydroxy-5beta-cholestan-3-one in the cytosol. 3alpha,7alpha-Dihydroxy-5beta-cholestane:NADP+ oxidoreductase (B-specific) (EC 1.1.1.213), encoded by OCPOBL_05505.
- NAD + 3alpha,7alpha,12alpha-Trihydroxycoprostane ⇌ H+ + NADH + 7alpha,12alpha-Dihydroxy-5beta-cholestan-3-one in the cytosol. 3alpha,7alpha,12alpha-Trihydroxy-5beta-cholestane:NAD+ oxidoreductase (B-specific) (EC 1.1.1.213), encoded by OCPOBL_05505.
- NADP + 3alpha,7alpha,12alpha-Trihydroxycoprostane ⇌ H+ + NADPH + 7alpha,12alpha-Dihydroxy-5beta-cholestan-3-one in the cytosol. 3alpha,7alpha,12alpha-Trihydroxy-5beta-cholestane:NADP+ oxidoreductase (B-specific) (EC 1.1.1.213), encoded by OCPOBL_05505.
- Propionyl-CoA + 4,8,12-Trimethyltridecanoyl-CoA ⇌ CoA + 3-Oxopristanoyl-CoA in the cytosol. 4,8,12-Trimethyltridecanoyl-CoA:propanoyl-CoA C2-4,8,12-trimethyltridecanoyltransferase (EC 2.3.1.176, 2.3.1.154), encoded by OCPOBL_18830.
- H+ + NADPH + 5alpha-Pregnane-3,20-dione ⇌ NADP + 3-alpha-OH DHP in the cytosol. 3alpha-hydroxy-5alpha-pregnan-20-one:NADP+ 3-oxidoreductase(A-specific) (EC 1.1.1.213), encoded by OCPOBL_05505.
- Propionyl-CoA + Chenodeoxycholoyl-CoA ⇌ CoA + 3alpha,7alpha-Dihydroxy-5beta-24-oxocholestanoyl-CoA in the cytosol. Propanoyl-CoA:acetyl-CoA C-acyltransferase (EC 2.3.1.176, 2.3.1.154), encoded by OCPOBL_18830.
- H+ + NADPH + Allopregnane-21-ol-3,20-dione ⇌ NADP + 5-alpha-THDOC in the cytosol. 3alpha,21-dihydroxy-5alpha-pregnan-20-one:NADP+ 3-oxidoreductase(A-specific) (EC 1.1.1.213), encoded by OCPOBL_05505.
- H+ + NADPH + Allopregnan-20alpha-ol-3-one ⇌ NADP + Allopregnane-3alpha,20alpha-diol in the cytosol. 5alpha-pregnane-3alpha,20alpha-diol:NADP+ oxidoreductase(A-specific) (EC 1.1.1.213), encoded by OCPOBL_05505.